A KEGG organism pathway
Organism: Metabacillus sediminilitoris (Prokaryotes > Bacteria > Bacilli > Metabacillus) (part 1 of 9)
Derived from the reference map by orthology, which does not show that the pathway is active here.

[Reaction sequence 1]
(1) Acetyl-[acyl-carrier protein] + Malonyl-[acyl-carrier protein] <=> Acetoacetyl-[acp]. Acetyl-[acyl-carrier protein] + Malonyl-[acyl-carrier protein] <=> Acetoacetyl-[acp] + CO2 + Acyl-carrier protein (R04355, EC 2.3.1.179). Catalysed by 3-oxoacyl-[acyl-carrier-protein] synthase II: fabF (GMB29_04865), fabF (GMB29_13110).
(2) Acetoacetyl-[acp] <=> (3R)-3-Hydroxybutanoyl-[acyl-carrier protein]. (3R)-3-Hydroxybutanoyl-[acyl-carrier protein] + NADP+ <=> Acetoacetyl-[acp] + NADPH + H+ (R04533, EC 1.1.1.100). Catalysed by 3-oxoacyl-[acyl-carrier protein] reductase: GMB29_03385, GMB29_06440, GMB29_08715, GMB29_09570, GMB29_10075, GMB29_10080, GMB29_16930, GMB29_17070, fabG (GMB29_17575).
(3) (3R)-3-Hydroxybutanoyl-[acyl-carrier protein] <=> But-2-enoyl-[acyl-carrier protein]. (3R)-3-Hydroxybutanoyl-[acyl-carrier protein] <=> But-2-enoyl-[acyl-carrier protein] + H2O (R04428, EC 4.2.1.59). Catalysed by 3-hydroxyacyl-[acyl-carrier-protein] dehydratase: fabZ (GMB29_11590), fabZ (GMB29_25495).
(4) But-2-enoyl-[acyl-carrier protein] <=> Butyryl-[acp]. Butyryl-[acp] + NAD+ <=> But-2-enoyl-[acyl-carrier protein] + NADH + H+ (R04429, EC 1.3.1.9). Catalysed by enoyl-[acyl-carrier protein] reductase I: fabI (GMB29_05065). Alternatively: Butyryl-[acp] + NADP+ <=> But-2-enoyl-[acyl-carrier protein] + NADPH + H+ (R04430, EC 1.3.1.10, 1.3.1.104). Catalysed by enoyl-[acyl-carrier protein] reductase I: fabI; enoyl-[acyl-carrier protein] reductase III: fabL (GMB29_02775).
(5) Butyryl-[acp] + Malonyl-[acyl-carrier protein] <=> 3-Oxohexanoyl-[acp]. Butyryl-[acp] + Malonyl-[acyl-carrier protein] <=> 3-Oxohexanoyl-[acp] + CO2 + Acyl-carrier protein (R04952, EC 2.3.1.179). Catalysed by 3-oxoacyl-[acyl-carrier-protein] synthase II: fabF.
(6) 3-Oxohexanoyl-[acp] <=> (3R)-3-Hydroxyhexanoyl-[acyl-carrier protein]. (3R)-3-Hydroxyhexanoyl-[acyl-carrier protein] + NADP+ <=> 3-Oxohexanoyl-[acp] + NADPH + H+ (R04953, EC 1.1.1.100). Catalysed by 3-oxoacyl-[acyl-carrier protein] reductase: GMB29_03385, GMB29_06440, GMB29_08715, GMB29_09570, GMB29_10075, GMB29_10080, GMB29_16930, GMB29_17070, fabG.
(7) (3R)-3-Hydroxyhexanoyl-[acyl-carrier protein] <=> trans-Hex-2-enoyl-[acp]. (3R)-3-Hydroxyhexanoyl-[acyl-carrier protein] <=> trans-Hex-2-enoyl-[acp] + H2O (R04954, EC 4.2.1.59). Catalysed by 3-hydroxyacyl-[acyl-carrier-protein] dehydratase: fabZ.
(8) trans-Hex-2-enoyl-[acp] <=> Hexanoyl-[acp]. Hexanoyl-[acp] + NAD+ <=> trans-Hex-2-enoyl-[acp] + NADH + H+ (R04955, EC 1.3.1.9). Catalysed by enoyl-[acyl-carrier protein] reductase I: fabI. Alternatively: Hexanoyl-[acp] + NADP+ <=> trans-Hex-2-enoyl-[acp] + NADPH + H+ (R04956, EC 1.3.1.10, 1.3.1.104). Catalysed by enoyl-[acyl-carrier protein] reductase I: fabI; enoyl-[acyl-carrier protein] reductase III: fabL.
(9) Hexanoyl-[acp] + Malonyl-[acyl-carrier protein] <=> 3-Oxooctanoyl-[acp]. Hexanoyl-[acp] + Malonyl-[acyl-carrier protein] <=> 3-Oxooctanoyl-[acp] + CO2 + Acyl-carrier protein (R04957, EC 2.3.1.179). Catalysed by 3-oxoacyl-[acyl-carrier-protein] synthase II: fabF.
(10) 3-Oxooctanoyl-[acp] <=> (3R)-3-Hydroxyoctanoyl-[acyl-carrier protein]. (3R)-3-Hydroxyoctanoyl-[acyl-carrier protein] + NADP+ <=> 3-Oxooctanoyl-[acp] + NADPH + H+ (R04536, EC 1.1.1.100). Catalysed by 3-oxoacyl-[acyl-carrier protein] reductase: GMB29_03385, GMB29_06440, GMB29_08715, GMB29_09570, GMB29_10075, GMB29_10080, GMB29_16930, GMB29_17070, fabG.
(11) (3R)-3-Hydroxyoctanoyl-[acyl-carrier protein] <=> trans-Oct-2-enoyl-[acp]. (3R)-3-Hydroxyoctanoyl-[acyl-carrier protein] <=> trans-Oct-2-enoyl-[acp] + H2O (R04537, EC 4.2.1.59). Catalysed by 3-hydroxyacyl-[acyl-carrier-protein] dehydratase: fabZ.
(12) trans-Oct-2-enoyl-[acp] <=> Octanoyl-[acp]. Octanoyl-[acp] + NAD+ <=> trans-Oct-2-enoyl-[acp] + NADH + H+ (R04958, EC 1.3.1.9). Catalysed by enoyl-[acyl-carrier protein] reductase I: fabI. Alternatively: Octanoyl-[acp] + NADP+ <=> trans-Oct-2-enoyl-[acp] + NADPH + H+ (R04959, EC 1.3.1.10, 1.3.1.104). Catalysed by enoyl-[acyl-carrier protein] reductase I: fabI; enoyl-[acyl-carrier protein] reductase III: fabL.
(13) Octanoyl-[acp] + Malonyl-[acyl-carrier protein] <=> 3-Oxodecanoyl-[acp]. Octanoyl-[acp] + Malonyl-[acyl-carrier protein] <=> 3-Oxodecanoyl-[acp] + CO2 + Acyl-carrier protein (R04960, EC 2.3.1.179). Catalysed by 3-oxoacyl-[acyl-carrier-protein] synthase II: fabF.
(14) 3-Oxodecanoyl-[acp] <=> (3R)-3-Hydroxydecanoyl-[acyl-carrier protein]. (3R)-3-Hydroxydecanoyl-[acyl-carrier protein] + NADP+ <=> 3-Oxodecanoyl-[acp] + NADPH (R04534, EC 1.1.1.100). Catalysed by 3-oxoacyl-[acyl-carrier protein] reductase: GMB29_03385, GMB29_06440, GMB29_08715, GMB29_09570, GMB29_10075, GMB29_10080, GMB29_16930, GMB29_17070, fabG.
(15) (3R)-3-Hydroxydecanoyl-[acyl-carrier protein] <=> trans-Dec-2-enoyl-[acp]. (3R)-3-Hydroxydecanoyl-[acyl-carrier protein] <=> trans-Dec-2-enoyl-[acp] + H2O (R04535, EC 4.2.1.59). Catalysed by 3-hydroxyacyl-[acyl-carrier-protein] dehydratase: fabZ.
(16) trans-Dec-2-enoyl-[acp] <=> Decanoyl-[acp]. Decanoyl-[acp] + NAD+ <=> trans-Dec-2-enoyl-[acp] + NADH + H+ (R04961, EC 1.3.1.9). Catalysed by enoyl-[acyl-carrier protein] reductase I: fabI. Alternatively: Decanoyl-[acp] + NADP+ <=> trans-Dec-2-enoyl-[acp] + NADPH + H+ (R04962, EC 1.3.1.10, 1.3.1.104). Catalysed by enoyl-[acyl-carrier protein] reductase I: fabI; enoyl-[acyl-carrier protein] reductase III: fabL.
(17) Decanoyl-[acp] + Malonyl-[acyl-carrier protein] <=> 3-Oxododecanoyl-[acp]. Decanoyl-[acp] + Malonyl-[acyl-carrier protein] <=> 3-Oxododecanoyl-[acp] + CO2 + Acyl-carrier protein (R04963, EC 2.3.1.179). Catalysed by 3-oxoacyl-[acyl-carrier-protein] synthase II: fabF.
(18) 3-Oxododecanoyl-[acp] <=> (3R)-3-Hydroxydodecanoyl-[acyl-carrier protein]. (3R)-3-Hydroxydodecanoyl-[acyl-carrier protein] + NADP+ <=> 3-Oxododecanoyl-[acp] + NADPH + H+ (R04964, EC 1.1.1.100). Catalysed by 3-oxoacyl-[acyl-carrier protein] reductase: GMB29_03385, GMB29_06440, GMB29_08715, GMB29_09570, GMB29_10075, GMB29_10080, GMB29_16930, GMB29_17070, fabG.
(19) (3R)-3-Hydroxydodecanoyl-[acyl-carrier protein] <=> trans-Dodec-2-enoyl-[acp]. (3R)-3-Hydroxydodecanoyl-[acyl-carrier protein] <=> trans-Dodec-2-enoyl-[acp] + H2O (R04965, EC 4.2.1.59). Catalysed by 3-hydroxyacyl-[acyl-carrier-protein] dehydratase: fabZ.
(20) trans-Dodec-2-enoyl-[acp] <=> Dodecanoyl-[acyl-carrier protein]. Dodecanoyl-[acyl-carrier protein] + NAD+ <=> trans-Dodec-2-enoyl-[acp] + NADH + H+ (R04724, EC 1.3.1.9). Catalysed by enoyl-[acyl-carrier protein] reductase I: fabI. Alternatively: Dodecanoyl-[acyl-carrier protein] + NADP+ <=> trans-Dodec-2-enoyl-[acp] + NADPH + H+ (R04725, EC 1.3.1.10, 1.3.1.104). Catalysed by enoyl-[acyl-carrier protein] reductase I: fabI; enoyl-[acyl-carrier protein] reductase III: fabL.
(21) Dodecanoyl-[acyl-carrier protein] + Malonyl-[acyl-carrier protein] <=> 3-Oxotetradecanoyl-[acp]. Dodecanoyl-[acyl-carrier protein] + Malonyl-[acyl-carrier protein] <=> 3-Oxotetradecanoyl-[acp] + CO2 + Acyl-carrier protein (R04726, EC 2.3.1.179). Catalysed by 3-oxoacyl-[acyl-carrier-protein] synthase II: fabF.
(22) 3-Oxotetradecanoyl-[acp] <=> (3R)-3-Hydroxytetradecanoyl-[acyl-carrier protein]. (3R)-3-Hydroxytetradecanoyl-[acyl-carrier protein] + NADP+ <=> 3-Oxotetradecanoyl-[acp] + NADPH + H+ (R04566, EC 1.1.1.100). Catalysed by 3-oxoacyl-[acyl-carrier protein] reductase: GMB29_03385, GMB29_06440, GMB29_08715, GMB29_09570, GMB29_10075, GMB29_10080, GMB29_16930, GMB29_17070, fabG.
(23) (3R)-3-Hydroxytetradecanoyl-[acyl-carrier protein] <=> trans-Tetradec-2-enoyl-[acp]. (3R)-3-Hydroxytetradecanoyl-[acyl-carrier protein] <=> trans-Tetradec-2-enoyl-[acp] + H2O (R04568, EC 4.2.1.59). Catalysed by 3-hydroxyacyl-[acyl-carrier-protein] dehydratase: fabZ.
(24) trans-Tetradec-2-enoyl-[acp] <=> Tetradecanoyl-[acp]. Tetradecanoyl-[acp] + NAD+ <=> trans-Tetradec-2-enoyl-[acp] + NADH + H+ (R04966, EC 1.3.1.9). Catalysed by enoyl-[acyl-carrier protein] reductase I: fabI. Alternatively: Tetradecanoyl-[acp] + NADP+ <=> trans-Tetradec-2-enoyl-[acp] + NADPH + H+ (R04967, EC 1.3.1.10, 1.3.1.104). Catalysed by enoyl-[acyl-carrier protein] reductase I: fabI; enoyl-[acyl-carrier protein] reductase III: fabL.
(25) Tetradecanoyl-[acp] + Malonyl-[acyl-carrier protein] <=> 3-Oxohexadecanoyl-[acp]. Tetradecanoyl-[acp] + Malonyl-[acyl-carrier protein] <=> 3-Oxohexadecanoyl-[acp] + CO2 + Acyl-carrier protein (R04968, EC 2.3.1.179). Catalysed by 3-oxoacyl-[acyl-carrier-protein] synthase II: fabF.
(26) 3-Oxohexadecanoyl-[acp] <=> (3R)-3-Hydroxypalmitoyl-[acyl-carrier protein]. (3R)-3-Hydroxypalmitoyl-[acyl-carrier protein] + NADP+ <=> 3-Oxohexadecanoyl-[acp] + NADPH + H+ (R04543, EC 1.1.1.100). Catalysed by 3-oxoacyl-[acyl-carrier protein] reductase: GMB29_03385, GMB29_06440, GMB29_08715, GMB29_09570, GMB29_10075, GMB29_10080, GMB29_16930, GMB29_17070, fabG.
(27) (3R)-3-Hydroxypalmitoyl-[acyl-carrier protein] <=> trans-Hexadec-2-enoyl-[acp]. (3R)-3-Hydroxypalmitoyl-[acyl-carrier protein] <=> trans-Hexadec-2-enoyl-[acp] + H2O (R04544, EC 4.2.1.59). Catalysed by 3-hydroxyacyl-[acyl-carrier-protein] dehydratase: fabZ.
(28) trans-Hexadec-2-enoyl-[acp] <=> Hexadecanoyl-[acp]. Hexadecanoyl-[acp] + NAD+ <=> trans-Hexadec-2-enoyl-[acp] + NADH + H+ (R04969, EC 1.3.1.9). Catalysed by enoyl-[acyl-carrier protein] reductase I: fabI. Alternatively: Hexadecanoyl-[acp] + NADP+ <=> trans-Hexadec-2-enoyl-[acp] + NADPH + H+ (R04970, EC 1.3.1.10, 1.3.1.104). Catalysed by enoyl-[acyl-carrier protein] reductase I: fabI; enoyl-[acyl-carrier protein] reductase III: fabL.

[Reaction sequence 2]
(1) Acetyl-CoA + Oxaloacetate <=> Citrate. Citrate + CoA <=> Acetyl-CoA + H2O + Oxaloacetate (R00351, EC 2.3.3.1, 2.3.3.5). Catalysed by citrate synthase: citZ (GMB29_20860).
(2) Citrate <=> Isocitrate. Citrate <=> cis-Aconitate + H2O (R01325, EC 4.2.1.3). Catalysed by aconitate hydratase: acnA (GMB29_13990). Then: Isocitrate <=> cis-Aconitate + H2O (R01900, EC 4.2.1.3). Catalysed by aconitate hydratase: acnA. Alternatively: Citrate <=> Isocitrate (R01324, EC 4.2.1.3). Catalysed by aconitate hydratase: acnA.
(3) Isocitrate <=> 2-Oxoglutarate. Isocitrate + NADP+ <=> Oxalosuccinate + NADPH + H+ (R01899, EC 1.1.1.42). Catalysed by isocitrate dehydrogenase: GMB29_20855. Then: Oxalosuccinate <=> 2-Oxoglutarate + CO2 (R00268, EC 1.1.1.42). Catalysed by isocitrate dehydrogenase: GMB29_20855. Alternatively: Isocitrate + NADP+ <=> 2-Oxoglutarate + CO2 + NADPH + H+ (R00267, EC 1.1.1.42). Catalysed by isocitrate dehydrogenase: GMB29_20855.
(4) 2-Oxoglutarate + Enzyme N6-(lipoyl)lysine => [Dihydrolipoyllysine-residue succinyltransferase] S-succinyldihydrolipoyllysine. 2-Oxoglutarate + Thiamin diphosphate <=> 3-Carboxy-1-hydroxypropyl-ThPP + CO2 (R00621, EC 1.2.4.2). Catalysed by 2-oxoglutarate dehydrogenase E1 component: GMB29_05645, sucA (GMB29_15760). Then: 3-Carboxy-1-hydroxypropyl-ThPP + Enzyme N6-(lipoyl)lysine <=> [Dihydrolipoyllysine-residue succinyltransferase] S-succinyldihydrolipoyllysine + Thiamin diphosphate (R03316, EC 1.2.4.2). Catalysed by 2-oxoglutarate dehydrogenase E1 component: GMB29_05645, sucA. Alternatively: 2-Oxoglutarate + Enzyme N6-(lipoyl)lysine <=> [Dihydrolipoyllysine-residue succinyltransferase] S-succinyldihydrolipoyllysine + CO2 (R01700, EC 1.2.4.2). Catalysed by 2-oxoglutarate dehydrogenase E1 component: GMB29_05645, sucA.
(5) [Dihydrolipoyllysine-residue succinyltransferase] S-succinyldihydrolipoyllysine => Succinyl-CoA + Enzyme N6-(dihydrolipoyl)lysine. Succinyl-CoA + Enzyme N6-(dihydrolipoyl)lysine <=> CoA + [Dihydrolipoyllysine-residue succinyltransferase] S-succinyldihydrolipoyllysine (R02570, EC 2.3.1.61). Catalysed by 2-oxoglutarate dehydrogenase E2 component (dihydrolipoamide succinyltransferase): odhB (GMB29_05650), odhB (GMB29_15755).
(6) Enzyme N6-(dihydrolipoyl)lysine <=> Enzyme N6-(lipoyl)lysine. Enzyme N6-(dihydrolipoyl)lysine + NAD+ <=> Enzyme N6-(lipoyl)lysine + NADH + H+ (R07618, EC 1.8.1.4). Catalysed by dihydrolipoyl dehydrogenase: lpdA (GMB29_06090), lpdA (GMB29_07590), lpdA (GMB29_10955), lpdA (GMB29_18230), lpdA (GMB29_18995).
* Alternative to steps 4-5: 2-Oxoglutarate <=> Succinyl-CoA. 2 Reduced ferredoxin + Succinyl-CoA + CO2 + 2 H+ <=> 2 Oxidized ferredoxin + 2-Oxoglutarate + CoA (R01197, EC 1.2.7.11, 1.2.7.3). Catalysed by 2-oxoglutarate/2-oxoacid ferredoxin oxidoreductase subunit alpha: GMB29_17015; 2-oxoglutarate/2-oxoacid ferredoxin oxidoreductase subunit beta: GMB29_17010.
(7) Succinyl-CoA <=> Succinate. ATP + Succinate + CoA <=> ADP + Orthophosphate + Succinyl-CoA (R00405, EC 6.2.1.5). Catalysed by succinyl-CoA synthetase alpha subunit: sucD (GMB29_17480); succinyl-CoA synthetase beta subunit: sucC (GMB29_17485).
(8) Succinate <=> Fumarate. Quinone + Succinate <=> Hydroquinone + Fumarate (R02164, EC 1.3.5.1). Catalysed by succinate dehydrogenase flavoprotein subunit: sdhA (GMB29_20620); succinate dehydrogenase iron-sulfur subunit: sdhB (GMB29_20615); succinate dehydrogenase cytochrome b subunit: GMB29_20625.
(9) Fumarate <=> (S)-Malate. (S)-Malate <=> Fumarate + H2O (R01082, EC 4.2.1.2). Catalysed by fumarate hydratase, class I: GMB29_02395; fumarate hydratase, class II: fumC (GMB29_23310).
(10) (S)-Malate <=> Oxaloacetate. (S)-Malate + NAD+ <=> Oxaloacetate + NADH + H+ (R00342, EC 1.1.1.37). Catalysed by malate dehydrogenase: mdh (GMB29_20850). Alternatively: (S)-Malate + Quinone <=> Oxaloacetate + Hydroquinone (R00361, EC 1.1.5.4). Catalysed by malate dehydrogenase (quinone): GMB29_09180, GMB29_10700.

[Reaction sequence 3 (genes listed for only part of it)]
(1) GTP <=> Formamidopyrimidine nucleoside triphosphate. GTP + H2O <=> Formamidopyrimidine nucleoside triphosphate (R00428, EC 3.5.4.16). Catalysed by GTP cyclohydrolase IA: folE (GMB29_16590); GTP cyclohydrolase IB: GMB29_21520.
(2) Formamidopyrimidine nucleoside triphosphate <=> 2,5-Diaminopyrimidine nucleoside triphosphate. Formamidopyrimidine nucleoside triphosphate + H2O <=> 2,5-Diaminopyrimidine nucleoside triphosphate + Formate (R05046, EC 3.5.4.16). Catalysed by GTP cyclohydrolase IA: folE; GTP cyclohydrolase IB: GMB29_21520.
(3) 2,5-Diaminopyrimidine nucleoside triphosphate <=> 2,5-Diamino-6-(5'-triphosphoryl-3',4'-trihydroxy-2'-oxopentyl)-amino-4-oxopyrimidine (R05048, EC 3.5.4.16). Catalysed by GTP cyclohydrolase IA: folE; GTP cyclohydrolase IB: GMB29_21520.
(4) 2,5-Diamino-6-(5'-triphosphoryl-3',4'-trihydroxy-2'-oxopentyl)-amino-4-oxopyrimidine <=> 7,8-Dihydroneopterin 3'-triphosphate. 7,8-Dihydroneopterin 3'-triphosphate + H2O <=> 2,5-Diamino-6-(5'-triphosphoryl-3',4'-trihydroxy-2'-oxopentyl)-amino-4-oxopyrimidine (R04639, EC 3.5.4.16). Catalysed by GTP cyclohydrolase IA: folE; GTP cyclohydrolase IB: GMB29_21520.
(5) 7,8-Dihydroneopterin 3'-triphosphate <=> Dihydroneopterin phosphate. Reaction R04638. No gene is listed for this step.
(6) Dihydroneopterin phosphate <=> 7,8-Dihydroneopterin. Reaction R04621. No gene is listed for this step.
* Alternative to steps 5-6: 7,8-Dihydroneopterin 3'-triphosphate <=> 7,8-Dihydroneopterin. 7,8-Dihydroneopterin 3'-triphosphate + 3 H2O <=> 7,8-Dihydroneopterin + 3 Orthophosphate (R04620, EC 3.1.3.1). Catalysed by alkaline phosphatase: GMB29_25650; alkaline phosphatase D: GMB29_10355.
(7) 7,8-Dihydroneopterin <=> 6-(Hydroxymethyl)-7,8-dihydropterin. 7,8-Dihydroneopterin <=> Glycolaldehyde + 6-(Hydroxymethyl)-7,8-dihydropterin (R03504, EC 4.1.2.25). Catalysed by 7,8-dihydroneopterin aldolase/epimerase/oxygenase: folB (GMB29_00460).
(8) 6-(Hydroxymethyl)-7,8-dihydropterin <=> 6-Hydroxymethyl-7,8-dihydropterin diphosphate. ATP + 6-(Hydroxymethyl)-7,8-dihydropterin <=> AMP + 6-Hydroxymethyl-7,8-dihydropterin diphosphate (R03503, EC 2.7.6.3). Catalysed by 2-amino-4-hydroxy-6-hydroxymethyldihydropteridine diphosphokinase: folK (GMB29_00465).
(9) From the product of step 7: 6-(Hydroxymethyl)-7,8-dihydropterin <=> Dihydropteroate. 6-(Hydroxymethyl)-7,8-dihydropterin + 4-Aminobenzoate <=> Dihydropteroate + H2O (R03066, EC 2.5.1.15). Catalysed by dihydropteroate synthase: folP (GMB29_00455).
(10) From the product of step 8: 6-Hydroxymethyl-7,8-dihydropterin diphosphate <=> Dihydropteroate. 6-Hydroxymethyl-7,8-dihydropterin diphosphate + 4-Aminobenzoate <=> Diphosphate + Dihydropteroate (R03067, EC 2.5.1.15). Catalysed by dihydropteroate synthase: folP.
(11) Dihydropteroate <=> Dihydrofolate. ATP + Dihydropteroate + L-Glutamate <=> ADP + Orthophosphate + Dihydrofolate (R02237, EC 6.3.2.12, 6.3.2.17). Catalysed by dihydrofolate synthase / folylpolyglutamate synthase: GMB29_20450.
(12) Dihydrofolate <=> Tetrahydrofolate. Tetrahydrofolate + NAD+ <=> Dihydrofolate + NADH + H+ (R00936, EC 1.5.1.3). Catalysed by dihydrofolate reductase: GMB29_16015. Alternatively: Tetrahydrofolate + NADP+ <=> Dihydrofolate + NADPH + H+ (R00939, EC 1.5.1.3). Catalysed by dihydrofolate reductase: GMB29_16015.

[Reaction sequence 4]
(1) beta-D-Glucose 6-phosphate <=> D-Glucono-1,5-lactone 6-phosphate. beta-D-Glucose 6-phosphate + NADP+ <=> D-Glucono-1,5-lactone 6-phosphate + NADPH + H+ (R02736, EC 1.1.1.363, 1.1.1.49). Catalysed by glucose-6-phosphate 1-dehydrogenase: GMB29_08310, GMB29_18855. Alternatively: beta-D-Glucose 6-phosphate + NAD+ <=> D-Glucono-1,5-lactone 6-phosphate + NADH + H+ (R10907, EC 1.1.1.363). Catalysed by glucose-6-phosphate 1-dehydrogenase: GMB29_08310, GMB29_18855.
(2) D-Glucono-1,5-lactone 6-phosphate <=> 6-Phospho-D-gluconate. D-Glucono-1,5-lactone 6-phosphate + H2O <=> 6-Phospho-D-gluconate (R02035, EC 3.1.1.31). Catalysed by 6-phosphogluconolactonase: GMB29_15395.
(3) 6-Phospho-D-gluconate <=> D-Ribulose 5-phosphate. 6-Phospho-D-gluconate + NADP+ <=> D-Ribulose 5-phosphate + CO2 + NADPH + H+ (R01528, EC 1.1.1.44). Catalysed by 6-phosphogluconate dehydrogenase: gnd (GMB29_04360), gndA (GMB29_07315), gnd (GMB29_08320). Alternatively: 6-Phospho-D-gluconate + NAD+ <=> D-Ribulose 5-phosphate + CO2 + NADH + H+ (R10221, EC 1.1.1.343). Catalysed by 6-phosphogluconate dehydrogenase: gnd, gndA.
(4) D-Ribulose 5-phosphate <=> D-Xylulose 5-phosphate (R01529, EC 5.1.3.1). Catalysed by ribulose-phosphate 3-epimerase: rpe (GMB29_06185), GMB29_17625.
(5) From the product of step 3: D-Ribulose 5-phosphate <=> D-Ribose 5-phosphate. D-Ribose 5-phosphate <=> D-Ribulose 5-phosphate (R01056, EC 5.3.1.6). Catalysed by ribose 5-phosphate isomerase A: rpiA (GMB29_07625), rpiA (GMB29_08305); ribose 5-phosphate isomerase B: rpiB (GMB29_08975), rpiB (GMB29_25625).
(6) D-Ribose 5-phosphate + D-Xylulose 5-phosphate <=> Sedoheptulose 7-phosphate + D-Glyceraldehyde 3-phosphate. Sedoheptulose 7-phosphate + D-Glyceraldehyde 3-phosphate <=> D-Ribose 5-phosphate + D-Xylulose 5-phosphate (R01641, EC 2.2.1.1). Catalysed by transketolase: tkt (GMB29_08315), GMB29_08940, GMB29_08945, tkt (GMB29_23455).
(7) Sedoheptulose 7-phosphate + D-Glyceraldehyde 3-phosphate <=> D-Erythrose 4-phosphate + D-Fructose 6-phosphate (R08575, EC 2.2.1.2). Catalysed by transaldolase: fsa (GMB29_08325).
(8) D-Erythrose 4-phosphate + D-Xylulose 5-phosphate <=> D-Fructose 6-phosphate + D-Glyceraldehyde 3-phosphate. D-Fructose 6-phosphate + D-Glyceraldehyde 3-phosphate <=> D-Erythrose 4-phosphate + D-Xylulose 5-phosphate (R01067, EC 2.2.1.1). Catalysed by transketolase: tkt, GMB29_08940, GMB29_08945.
(9) D-Fructose 6-phosphate <=> alpha-D-Glucose 6-phosphate. alpha-D-Glucose 6-phosphate <=> D-Fructose 6-phosphate (R13199, EC 5.3.1.9). Catalysed by glucose-6-phosphate isomerase: GMB29_08330, GMB29_22665; glucose-6-phosphate isomerase, archaeal: GMB29_22455.
(10) alpha-D-Glucose 6-phosphate <=> beta-D-Glucose 6-phosphate (R02739, EC 5.3.1.9). Catalysed by glucose-6-phosphate isomerase: GMB29_08330, GMB29_22665; glucose-6-phosphate isomerase, archaeal: GMB29_22455.

[Reaction sequence 5]
(1) Pyruvate <=> (S)-2-Acetolactate. (S)-2-Acetolactate + CO2 <=> 2 Pyruvate (R00226, EC 2.2.1.6). Catalysed by acetolactate synthase I/II/III large subunit: GMB29_08070, GMB29_10205, ilvB (GMB29_20570); acetolactate synthase I/III small subunit: ilvN (GMB29_20565).
(2) (S)-2-Acetolactate <=> 3-Hydroxy-3-methyl-2-oxobutanoic acid (R05071, EC 1.1.1.86). Catalysed by ketol-acid reductoisomerase: ilvC (GMB29_20560).
(3) 3-Hydroxy-3-methyl-2-oxobutanoic acid => (R)-2,3-Dihydroxy-3-methylbutanoate. (R)-2,3-Dihydroxy-3-methylbutanoate + NADP+ <=> 3-Hydroxy-3-methyl-2-oxobutanoic acid + NADPH + H+ (R04440, EC 1.1.1.86). Catalysed by ketol-acid reductoisomerase: ilvC.
* Alternative to steps 2-3: (S)-2-Acetolactate => (R)-2,3-Dihydroxy-3-methylbutanoate. (R)-2,3-Dihydroxy-3-methylbutanoate + NADP+ <=> (S)-2-Acetolactate + NADPH + H+ (R04439, EC 1.1.1.86). Catalysed by ketol-acid reductoisomerase: ilvC.
(4) (R)-2,3-Dihydroxy-3-methylbutanoate <=> 3-Methyl-2-oxobutanoic acid. (R)-2,3-Dihydroxy-3-methylbutanoate <=> 3-Methyl-2-oxobutanoic acid + H2O (R04441, EC 4.2.1.9). Catalysed by dihydroxy-acid dehydratase: GMB29_13515, ilvD (GMB29_13580).
(5) 3-Methyl-2-oxobutanoic acid <=> L-Valine. L-Valine + 2-Oxoglutarate <=> 3-Methyl-2-oxobutanoic acid + L-Glutamate (R01214, EC 2.6.1.42). Catalysed by branched-chain amino acid aminotransferase: GMB29_12815.
(6) New starting compound: 2-Oxobutanoate <=> (S)-2-Aceto-2-hydroxybutanoate. Pyruvate + 2-Oxobutanoate <=> (S)-2-Aceto-2-hydroxybutanoate + CO2 (R08648, EC 2.2.1.6). Catalysed by acetolactate synthase I/II/III large subunit: GMB29_08070, GMB29_10205, ilvB; acetolactate synthase I/III small subunit: ilvN.
(7) (S)-2-Aceto-2-hydroxybutanoate <=> (R)-3-Hydroxy-3-methyl-2-oxopentanoate (R05069, EC 1.1.1.86). Catalysed by ketol-acid reductoisomerase: ilvC.
(8) (R)-3-Hydroxy-3-methyl-2-oxopentanoate => (R)-2,3-Dihydroxy-3-methylpentanoate. (R)-2,3-Dihydroxy-3-methylpentanoate + NADP+ <=> (R)-3-Hydroxy-3-methyl-2-oxopentanoate + NADPH + H+ (R05068, EC 1.1.1.86). Catalysed by ketol-acid reductoisomerase: ilvC.
(9) (R)-2,3-Dihydroxy-3-methylpentanoate <=> (S)-3-Methyl-2-oxopentanoic acid. (R)-2,3-Dihydroxy-3-methylpentanoate <=> (S)-3-Methyl-2-oxopentanoic acid + H2O (R05070, EC 4.2.1.9). Catalysed by dihydroxy-acid dehydratase: GMB29_13515, ilvD.
(10) (S)-3-Methyl-2-oxopentanoic acid <=> L-Isoleucine. L-Isoleucine + 2-Oxoglutarate <=> (S)-3-Methyl-2-oxopentanoic acid + L-Glutamate (R02199, EC 2.6.1.42). Catalysed by branched-chain amino acid aminotransferase: GMB29_12815.

[Reaction sequence 6]
(1) 5-Phospho-alpha-D-ribose 1-diphosphate + L-Glutamine <=> 5-Phosphoribosylamine. 5-Phosphoribosylamine + Diphosphate + L-Glutamate <=> L-Glutamine + 5-Phospho-alpha-D-ribose 1-diphosphate + H2O (R01072, EC 2.4.2.14). Catalysed by amidophosphoribosyltransferase: GMB29_01790, GMB29_13180.
(2) 5-Phosphoribosylamine <=> 5'-Phosphoribosylglycinamide. ATP + 5-Phosphoribosylamine + Glycine <=> ADP + Orthophosphate + 5'-Phosphoribosylglycinamide (R04144, EC 6.3.4.13). Catalysed by phosphoribosylamine---glycine ligase: purD (GMB29_01810).
(3) 5'-Phosphoribosylglycinamide <=> 5'-Phosphoribosyl-N-formylglycinamide. 10-Formyltetrahydrofolate + 5'-Phosphoribosylglycinamide <=> Tetrahydrofolate + 5'-Phosphoribosyl-N-formylglycinamide (R04325, EC 2.1.2.2). Catalysed by phosphoribosylglycinamide formyltransferase 1: purN (GMB29_01800).
(4) 5'-Phosphoribosyl-N-formylglycinamide <=> 2-(Formamido)-N1-(5'-phosphoribosyl)acetamidine. ATP + 5'-Phosphoribosyl-N-formylglycinamide + L-Glutamine + H2O <=> ADP + Orthophosphate + 2-(Formamido)-N1-(5'-phosphoribosyl)acetamidine + L-Glutamate (R04463, EC 6.3.5.3). Catalysed by phosphoribosylformylglycinamidine synthase subunit PurS: purS (GMB29_01775); phosphoribosylformylglycinamidine synthase subunit PurQ / glutaminase: purQ (GMB29_01780); phosphoribosylformylglycinamidine synthase subunit PurL: purL (GMB29_01785).
(5) 2-(Formamido)-N1-(5'-phosphoribosyl)acetamidine <=> Aminoimidazole ribotide. ATP + 2-(Formamido)-N1-(5'-phosphoribosyl)acetamidine <=> ADP + Orthophosphate + Aminoimidazole ribotide (R04208, EC 6.3.3.1). Catalysed by phosphoribosylformylglycinamidine cyclo-ligase: GMB29_01795.
(6) Aminoimidazole ribotide <=> 5-Carboxyamino-1-(5-phospho-D-ribosyl)imidazole. ATP + Aminoimidazole ribotide + HCO3- <=> ADP + Orthophosphate + 5-Carboxyamino-1-(5-phospho-D-ribosyl)imidazole (R07404, EC 6.3.4.18). Catalysed by 5-(carboxyamino)imidazole ribonucleotide synthase: purK (GMB29_01760).
(7) 5-Carboxyamino-1-(5-phospho-D-ribosyl)imidazole <=> 1-(5-Phospho-D-ribosyl)-5-amino-4-imidazolecarboxylate (R07405, EC 5.4.99.18). Catalysed by 5-(carboxyamino)imidazole ribonucleotide mutase: purE (GMB29_01755).
(8) 1-(5-Phospho-D-ribosyl)-5-amino-4-imidazolecarboxylate <=> 1-(5'-Phosphoribosyl)-5-amino-4-(N-succinocarboxamide)-imidazole. ATP + 1-(5-Phospho-D-ribosyl)-5-amino-4-imidazolecarboxylate + L-Aspartate <=> ADP + Orthophosphate + 1-(5'-Phosphoribosyl)-5-amino-4-(N-succinocarboxamide)-imidazole (R04591, EC 6.3.2.6). Catalysed by phosphoribosylaminoimidazole-succinocarboxamide synthase: GMB29_01770.
(9) 1-(5'-Phosphoribosyl)-5-amino-4-(N-succinocarboxamide)-imidazole <=> 1-(5'-Phosphoribosyl)-5-amino-4-imidazolecarboxamide. 1-(5'-Phosphoribosyl)-5-amino-4-(N-succinocarboxamide)-imidazole <=> Fumarate + 1-(5'-Phosphoribosyl)-5-amino-4-imidazolecarboxamide (R04559, EC 4.3.2.2). Catalysed by adenylosuccinate lyase: purB (GMB29_01765).
(10) 1-(5'-Phosphoribosyl)-5-amino-4-imidazolecarboxamide <=> 1-(5'-Phosphoribosyl)-5-formamido-4-imidazolecarboxamide. 10-Formyltetrahydrofolate + 1-(5'-Phosphoribosyl)-5-amino-4-imidazolecarboxamide <=> Tetrahydrofolate + 1-(5'-Phosphoribosyl)-5-formamido-4-imidazolecarboxamide (R04560, EC 2.1.2.3). Catalysed by phosphoribosylaminoimidazolecarboxamide formyltransferase / IMP cyclohydrolase: purH (GMB29_01805).
(11) 1-(5'-Phosphoribosyl)-5-formamido-4-imidazolecarboxamide <=> IMP. IMP + H2O <=> 1-(5'-Phosphoribosyl)-5-formamido-4-imidazolecarboxamide (R01127, EC 3.5.4.10). Catalysed by phosphoribosylaminoimidazolecarboxamide formyltransferase / IMP cyclohydrolase: purH.

[Reaction sequence 7]
(1) L-Methionine <=> S-Adenosyl-L-methionine. Orthophosphate + Diphosphate + S-Adenosyl-L-methionine <=> ATP + L-Methionine + H2O (R00177, EC 2.5.1.6). Catalysed by S-adenosylmethionine synthetase: GMB29_21460.
(2) S-Adenosyl-L-methionine <=> S-Adenosylmethioninamine. S-Adenosyl-L-methionine + H+ <=> S-Adenosylmethioninamine + CO2 (R00178, EC 4.1.1.50). Catalysed by S-adenosylmethionine decarboxylase: speD (GMB29_12995), GMB29_20795.
(3) S-Adenosylmethioninamine <=> 5'-Methylthioadenosine. S-Adenosylmethioninamine + Putrescine <=> 5'-Methylthioadenosine + Spermidine (R01920, EC 2.5.1.16). Catalysed by spermidine synthase: GMB29_24825, speE (GMB29_25815).
(4) 5'-Methylthioadenosine <=> 5-Methylthio-D-ribose. 5'-Methylthioadenosine + H2O <=> Adenine + 5-Methylthio-D-ribose (R01401, EC 3.2.2.9). Catalysed by adenosylhomocysteine nucleosidase: mtnN (GMB29_20080).
(5) 5-Methylthio-D-ribose <=> S-Methyl-5-thio-D-ribose 1-phosphate. ATP + 5-Methylthio-D-ribose <=> ADP + S-Methyl-5-thio-D-ribose 1-phosphate (R04143, EC 2.7.1.100). Catalysed by 5-methylthioribose kinase: GMB29_14950.
* Alternative to steps 4-5: 5'-Methylthioadenosine <=> S-Methyl-5-thio-D-ribose 1-phosphate. 5'-Methylthioadenosine + Orthophosphate <=> Adenine + S-Methyl-5-thio-D-ribose 1-phosphate (R01402, EC 2.4.2.28). Catalysed by purine-nucleoside/S-methyl-5'-thioadenosine phosphorylase / adenosine deaminase: pgeF (GMB29_17835).
(6) S-Methyl-5-thio-D-ribose 1-phosphate <=> S-Methyl-5-thio-D-ribulose 1-phosphate (R04420, EC 5.3.1.23). Catalysed by methylthioribose-1-phosphate isomerase: mtnA (GMB29_14955).
(7) S-Methyl-5-thio-D-ribulose 1-phosphate <=> 2,3-Diketo-5-methylthiopentyl-1-phosphate. S-Methyl-5-thio-D-ribulose 1-phosphate <=> 2,3-Diketo-5-methylthiopentyl-1-phosphate + H2O (R07392, EC 4.2.1.109). Catalysed by methylthioribulose-1-phosphate dehydratase: GMB29_14925.
(8) 2,3-Diketo-5-methylthiopentyl-1-phosphate <=> 2-Hydroxy-3-keto-5-methylthiopentenyl-1-phosphate (R07393, EC 5.3.2.5). Catalysed by 2,3-diketo-5-methylthiopentyl-1-phosphate enolase: mtnW (GMB29_14935).
(9) 2-Hydroxy-3-keto-5-methylthiopentenyl-1-phosphate <=> 1,2-Dihydroxy-5-(methylthio)pent-1-en-3-one. 2-Hydroxy-3-keto-5-methylthiopentenyl-1-phosphate + H2O <=> 1,2-Dihydroxy-5-(methylthio)pent-1-en-3-one + Orthophosphate (R07394, EC 3.1.3.87). Catalysed by 2-hydroxy-3-keto-5-methylthiopentenyl-1-phosphate phosphatase: GMB29_14930.

This pathway is Metabolic pathways - Metabacillus sediminilitoris.
KEGG pathway msem01100
Class: Pathway map
